fatty acid elongation -- saturated in an organism or community that the file does not name
Subsystem of Pelethosoma_merdigallinarum_corn_gapFilled_adapted (ParkinsonLab/Chicken_microbiome), a genome-scale metabolic model of an organism or community that the file does not name. It holds 31 reactions and 2 genes.
The model file names no subsystems; reactions are grouped by the subsystem or pathway that their identifiers have in BiGG, VMH, KEGG or MetaCyc, so a group may be only a fragment of its pathway.

reaction | equation | compartment | EC | gene rule | PMID
rxn05322_c0: Butyryl-[acyl-carrier protein]:malonyl-CoA C-acyltransferase(decarboxylating, oxoacyl- and enoyl-reducing) | H+ + NADH + But-2-enoyl-[acyl-carrier protein] -> NAD + Butyryl-ACP | cytosol | 2.3.1.85, 2.3.1.86 | k141_293_10312_9491 | -
rxn05346_c0: butyryl-[acyl-carrier protein]:malonyl-[acyl-carrier-protein] C-acyltransferase (decarboxylating) | H+ + Butyryl-ACP + Malonyl-acyl-carrierprotein- -> CO2 + 3-Oxohexanoyl-[acp] + ACP | cytosol | 2.3.1.85, 2.3.1.86 | k141_293_10312_9491 | -
rxn05337_c0: (3R)-3-Hydroxyhexanoyl-[acyl-carrier-protein]:NADP+ oxidoreductase | NADP + D-3-Hydroxyhexanoyl-[acp] <-> H+ + NADPH + 3-Oxohexanoyl-[acp] | cytosol | 2.3.1.85, 2.3.1.86 | k141_293_10312_9491 | -
rxn05324_c0: Dodecanoyl-[acyl-carrier protein]:malonyl-CoA C-acyltransferase(decarboxylating, oxoacyl- and enoyl-reducing) | H+ + NADH + (2E)-Dodecenoyl-[acp] -> NAD + Dodecanoyl-ACP | cytosol | 2.3.1.85, 2.3.1.86 | k141_293_10312_9491 | -
rxn05345_c0: dodecanoyl-[acyl-carrier-protein]:malonyl-[acyl-carrier-protein] C-acyltransferase (decarboxylating) | H+ + Dodecanoyl-ACP + Malonyl-acyl-carrierprotein- -> CO2 + 3-oxotetradecanoyl-acp + ACP | cytosol | 2.3.1.85, 2.3.1.86 | k141_293_10312_9491 | -
rxn05342_c0: (3R)-3-Hydroxytetradecanoyl-[acyl-carrier-protein]:NADP+ oxidoreductase | NADP + HMA <-> H+ + NADPH + 3-oxotetradecanoyl-acp | cytosol | 2.3.1.85, 2.3.1.86 | k141_293_10312_9491 | -
rxn05330_c0: (3R)-3-Hydroxybutanoyl-[acyl-carrier-protein] hydro-lyase | D-3-Hydroxyhexanoyl-[acp] <-> H2O + (2E)-Hexenoyl-[acp] | cytosol | 2.3.1.85, 2.3.1.86 | k141_293_10312_9491 | -
rxn05326_c0: Hexanoyl-[acyl-carrier protein]:malonyl-CoA C-acyltransferase(decarboxylating, oxoacyl- and enoyl-reducing) | H+ + NADH + (2E)-Hexenoyl-[acp] -> NAD + Hexanoyl-ACP | cytosol | 2.3.1.85, 2.3.1.86 | k141_293_10312_9491 | -
rxn05350_c0: hexanoyl-[acyl-carrier protein]:malonyl-[acyl-carrier-protein] C-acyltransferase (decarboxylating) | H+ + Hexanoyl-ACP + Malonyl-acyl-carrierprotein- -> CO2 + 3-oxooctanoyl-acp + ACP | cytosol | 2.3.1.85, 2.3.1.86 | k141_293_10312_9491 | -
rxn05341_c0: (3R)-3-Hydroxyoctanoyl-[acyl-carrier-protein]:NADP+ oxidoreductase | NADP + (R)-3-Hydroxyoctanoyl-[acyl-carrier protein] <-> H+ + NADPH + 3-oxooctanoyl-acp | cytosol | 2.3.1.85, 2.3.1.86 | k141_293_10312_9491 | -
rxn05357_c0: Hexanoyl-[acyl-carrier protein]:oxoacyl- and enoyl-reducing and thioester-hydrolysing) | H+ + NADPH + (2E)-Hexenoyl-[acp] -> NADP + Hexanoyl-ACP | cytosol | 2.3.1.86, 2.3.1.85 | k141_293_10312_9491 | -
rxn05332_c0: (3R)-3-Hydroxypalmitoyl-[acyl-carrier-protein] hydro-lyase | R-3-hydroxypalmitoyl-acyl-carrierprotein- <-> H2O + (2E)-Hexadecenoyl-[acp] | cytosol | 2.3.1.85, 2.3.1.86 | k141_293_10312_9491 | -
rxn05328_c0: Hexadecanoyl-[acyl-carrier protein]:malonyl-CoA C-acyltransferase(decarboxylating, oxoacyl- and enoyl-reducing) | H+ + NADH + (2E)-Hexadecenoyl-[acp] -> NAD + hexadecanoyl-acp | cytosol | 2.3.1.85, 2.3.1.86 | k141_293_10312_9491 | -
rxn08393_c0: trans hexadecenoyl-[acp] reductase (NADPH, B-specific) | H+ + NADPH + (2E)-Hexadecenoyl-[acp] <-> NADP + Palmitoyl-ACP | cytosol | 1.3.1.10, 1.3.1.104, 1.3.1.39 | k141_293_10285_9488 | -
rxn05334_c0: (3R)-3-Hydroxybutanoyl-[acyl-carrier-protein] hydro-lyase | (R)-3-Hydroxyoctanoyl-[acyl-carrier protein] -> H2O + (2E)-Octenoyl-[acp] | cytosol | 2.3.1.85, 2.3.1.86 | k141_293_10312_9491 | -
rxn05325_c0: Octanoyl-[acyl-carrier protein]:malonyl-CoA C-acyltransferase(decarboxylating, oxoacyl- and enoyl-reducing) | H+ + NADH + (2E)-Octenoyl-[acp] -> NAD + Octanoyl-ACP | cytosol | 2.3.1.85, 2.3.1.86 | k141_293_10312_9491 | -
rxn05343_c0: Octanoyl-[acyl-carrier protein]:malonyl-[acyl-carrier-protein] C-acyltransferase (decarboxylating) | H+ + Octanoyl-ACP + Malonyl-acyl-carrierprotein- -> CO2 + 3-oxodecanoyl-acp + ACP | cytosol | 2.3.1.85, 2.3.1.86 | k141_293_10312_9491 | -
rxn05338_c0: (3R)-3-Hydroxydecanoyl-[acyl-carrier-protein]:NADP+ oxidoreductase | H+ + NADPH + 3-oxodecanoyl-acp -> NADP + (R)-3-Hydroxydecanoyl-[acyl-carrier protein] | cytosol | 2.3.1.85, 2.3.1.86 | k141_293_10312_9491 | -
rxn05333_c0: (3R)-3-Hydroxybutanoyl-[acyl-carrier-protein] hydro-lyase | (R)-3-Hydroxydecanoyl-[acyl-carrier protein] <-> H2O + (2E)-Decenoyl-[acp] | cytosol | 2.3.1.85, 2.3.1.86 | k141_293_10312_9491 | -
rxn05327_c0: Decanoyl-[acyl-carrier protein]:malonyl-CoA C-acyltransferase(decarboxylating, oxoacyl- and enoyl-reducing) | H+ + NADH + (2E)-Decenoyl-[acp] -> NAD + Decanoyl-ACP | cytosol | 2.3.1.85, 2.3.1.86 | k141_293_10312_9491 | -
rxn05348_c0: Decanoyl-[acyl-carrier protein]:malonyl-[acyl-carrier-protein] C-acyltransferase (decarboxylating) | H+ + Decanoyl-ACP + Malonyl-acyl-carrierprotein- -> CO2 + 3-oxododecanoyl-acp + ACP | cytosol | 2.3.1.85, 2.3.1.86 | k141_293_10312_9491 | -
rxn05340_c0: (3R)-3-Hydroxydodecanoyl-[acyl-carrier-protein]:NADP+ oxidoreductase | NADP + D-3-Hydroxydodecanoyl-[acp] <-> H+ + NADPH + 3-oxododecanoyl-acp | cytosol | 2.3.1.85, 2.3.1.86 | k141_293_10312_9491 | -
rxn05352_c0: Octanoyl-[acyl-carrier protein]:malonyl-CoA C-acyltransferase(decarboxylating, oxoacyl- and enoyl-reducing and thioester-hydrolysing) | H+ + NADPH + (2E)-Octenoyl-[acp] -> NADP + Octanoyl-ACP | cytosol | 2.3.1.86, 2.3.1.85 | k141_293_10312_9491 | -
rxn05335_c0: (3R)-3-Hydroxypalmitoyl-[acyl-carrier-protein] hydro-lyase | HMA <-> H2O + (2E)-Tetradecenoyl-[acp] | cytosol | 2.3.1.85, 2.3.1.86 | k141_293_10312_9491 | -
rxn05323_c0: Tetradecanoyl-[acyl-carrier protein]:malonyl-CoA C-acyltransferase(decarboxylating, oxoacyl- and enoyl-reducing) | H+ + NADH + (2E)-Tetradecenoyl-[acp] -> NAD + Myristoyl-ACP | cytosol | 2.3.1.85, 2.3.1.86 | k141_293_10312_9491 | -
rxn05344_c0: Tetradecanoyl-[acyl-carrier protein]:malonyl-[acyl-carrier-protein] C-acyltransferase (decarboxylating) | H+ + Myristoyl-ACP + Malonyl-acyl-carrierprotein- -> CO2 + 3-oxohexadecanoyl-acp + ACP | cytosol | 2.3.1.85, 2.3.1.86 | k141_293_10312_9491 | -
rxn05336_c0: (3R)-3-Hydroxypalmitoyl-[acyl-carrier-protein]:NADP+ oxidoreductase | NADP + R-3-hydroxypalmitoyl-acyl-carrierprotein- <-> H+ + NADPH + 3-oxohexadecanoyl-acp | cytosol | 2.3.1.85, 2.3.1.86 | k141_293_10312_9491 | -
rxn05339_c0: (3R)-3-Hydroxybutanoyl-[acyl-carrier protein]:NADP+ oxidoreductase | NADP + (R)-3-Hydroxybutanoyl-[acyl-carrier protein] <-> H+ + NADPH + Acetoacetyl-ACP | cytosol | 2.3.1.85, 2.3.1.86 | k141_293_10312_9491 | -
rxn05347_c0: Acyl-[acyl-carrier-protein]:malonyl-[acyl-carrier-protein] C-acyltransferase (decarboxylating) | H+ + Malonyl-acyl-carrierprotein- + Acetyl-ACP -> CO2 + Acetoacetyl-ACP + ACP | cytosol | 2.3.1.85, 2.3.1.86 | k141_293_10312_9491 | -
rxn05355_c0: Dodecanoyl-[acyl-carrier protein]: malonyl-CoA C-acyltransferase(decarboxylating, oxoacyl- and enoyl-reducing and thioester-hydrolysing) | H+ + NADPH + (2E)-Dodecenoyl-[acp] -> NADP + Dodecanoyl-ACP | cytosol | 2.3.1.86, 2.3.1.85 | k141_293_10312_9491 | -
rxn05995_c0: Acyl-[acyl-carrier protein]:NADP+ oxidoreductase (A-specific) | H+ + NADPH + trans-2,3-Dehydroacyl-[acyl-carrier protein] -> NADP + Acyl-[acyl-carrier protein] | cytosol | 1.3.1.10, 1.3.1.104, 1.3.1.39 | k141_293_10285_9488 | -

Genes: k141_293_10312_9491, k141_293_10285_9488